One subsystem of Path2Models BMID000000140289, a genome-scale metabolic model of Azoarcus sp. (strain BH72): 19 reactions and 30 genes.
The model assigns no subsystems; reactions are grouped by the KEGG pathway of their KEGG reaction, so a group may be only a fragment of its pathway. Arrows are two-way because the pipeline did not curate directions.

- CoA + acetoacetyl-CoA(4-) <-> 2 acetyl-CoA(4-) in the intracellular. Acetyl-CoA:acetyl-CoA C-acetyltransferase (EC 2.3.1.16, 2.3.1.9), encoded by azo0393 or azo0464 or azo2172 or azo2497.
- H(+) + malonyl-CoA(5-) <-> CO(2) + acetyl-CoA(4-) in the intracellular. malonyl-CoA carboxy-lyase (acetyl-CoA-forming) (EC 4.1.1.9), encoded by azo0623.
- H(+) + malonyl-CoA(5-) + ADP + phosphate <-> acetyl-CoA(4-) + ATP + bicarbonate in the intracellular. Acetyl-CoA:carbon-dioxide ligase (ADP-forming) (EC 6.4.1.2), encoded by azo0862 or azo0864 or azo0915 or azo1049.
- H(+) + (S)-methylmalonyl-CoA(5-) + ADP + phosphate <-> ATP + bicarbonate + propionyl-CoA(4-) in the intracellular. Propanoyl-CoA:carbon-dioxide ligase (ADP-forming) (EC 6.4.1.3), encoded by azo0687 or azo0688.
- CoA + propanoyl phosphate <-> propionyl-CoA(4-) + phosphate in the intracellular. propanoyl-CoA:phosphate propanoyltransferase (EC 2.3.1.8, 2.3.1.n10), encoded by azo3638.
- H(+) + AMP + propionyl-CoA(4-) <-> CoA + propanoyl-AMP(1-) in the intracellular. Propionyladenylate:CoA propionyltransferase (EC 6.2.1.1, 6.2.1.17), encoded by azo3179 or azo2414.
- H(+) + ATP + propionate <-> diphosphate(3-) + propanoyl-AMP(1-) in the intracellular. ATP:propanoate adenylyltransferase (EC 2.8.3.1, 6.2.1.1, 6.2.1.17), encoded by azo3179 or azo2414.
- Electron-transferring flavoprotein + propionyl-CoA(4-) <-> a reduced electron-transfer flavoprotein + acryloyl-CoA(4-) in the intracellular. Propanoyl-CoA:(acceptor) 2,3-oxidoreductase (EC 1.3.8.7, 1.3.99.3), encoded by azo1702 or azo1931 or azo2494.
- H2O + acryloyl-CoA(4-) <-> 3-hydroxypropanoyl-CoA(4-) in the intracellular. 3-Hydroxypropionyl-CoA hydro-lyase (EC 4.2.1.116, 4.2.1.17), encoded by azo0465 or azo0790 or azo1927 or azo3043.
- H(+) + CoA + 3-hydroxypropanoate <-> 3-hydroxypropanoyl-CoA(4-) + H2O in the intracellular. R03158 (EC 3.1.2.4), no gene assigned.
- CoA + 3-oxopropanoate + NAD(+) <-> NADH(2-) + CO(2) + acetyl-CoA(4-) in the intracellular. 3-Oxopropanoate:NAD+ oxidoreductase (decarboxylating, CoA-acetylating) (EC 1.2.1.-, 1.2.1.18, 1.2.1.27), no gene assigned.
- H(+) + NADH(2-) + 3-oxopropanoate <-> NAD(+) + 3-hydroxypropanoate in the intracellular. 3-hydroxypropanoate:NAD+ oxidoreductase (EC 1.1.1.59), no gene assigned.
- 3-oxopropanoate + L-alanine zwitterion <-> beta-alanine zwitterion + pyruvate in the intracellular. L-Alanine:3-oxopropanoate aminotransferase (EC 2.6.1.18), encoded by azo2100 or MetaCyc_GCO7_2346_MONOMER.
- 3-oxopropanoate + L-glutamate <-> beta-alanine zwitterion + 2-oxoglutarate in the intracellular. beta-alanine:2-oxoglutarate aminotransferase (EC 2.6.1.19, 2.6.1.55), encoded by azo2100.
- (2S,3R)-3-hydroxybutane-1,2,3-tricarboxylate <-> (Z)-but-2-ene-1,2,3-tricarboxylate + H2O in the intracellular. (2S,3R)-3-Hydroxybutane-1,2,3-tricarboxylate hydro-lyase (EC 4.2.1.99), encoded by azo1534.
- ATP + propionate <-> propanoyl phosphate + ADP in the intracellular. ATP:propanoate phosphotransferase (EC 2.7.2.1, 2.7.2.15), encoded by azo3639 or MetaCyc_GCO7_3884_MONOMER.
- ADP + phosphate + succinyl-CoA(5-) <-> CoA + succinate(2-) + ATP in the intracellular. Succinate:CoA ligase (ADP-forming) (EC 6.2.1.4, 6.2.1.5), encoded by azo3332 or azo3333.
- H(+) + CoA + succinate(2-) + GTP <-> GDP(2-) + phosphate + succinyl-CoA(5-) in the intracellular. Succinate:CoA ligase (GDP-forming) (EC 6.2.1.4), encoded by azo3332 or azo3333.
- succinyl-CoA(5-) <-> (R)-methylmalonyl-CoA(5-) in the intracellular. (R)-Methylmalonyl-CoA CoA-carbonylmutase (EC 5.4.99.2), encoded by azo0685 or azo0696.

Genes: azo3332, azo3333, azo0393, azo0464, azo2172, azo2497, azo0685, azo0696, azo0687, azo0688, azo0465, azo0790, azo1927, azo3043, azo0623, azo2100, MetaCyc_GCO7_2346_MONOMER, azo0862, azo0864, azo0915, azo1049, azo3638, azo1534, azo3179, azo2414, azo3639, MetaCyc_GCO7_3884_MONOMER, azo1702, azo1931, azo2494

Subsystem: Propanoate metabolism